One subsystem of Lactobacillus apis strain R-53131 (Tjmoutinho/Lactobacillus), a genome-scale metabolic model of Lactobacillus apis: 6 reactions and 1 gene.
The model file names no subsystems; reactions are grouped by the subsystem or pathway that their identifiers have in BiGG, VMH, KEGG or MetaCyc, so a group may be only a fragment of its pathway.

reaction | equation | compartment | EC | gene rule | PMID
hydroxycinnamoyl-CoA:anthocyanidin 3,5-diglucoside 5-O-glucoside-6'''-O-hydroxycinnamoyltransferase | 4-Coumaroyl-CoA + Pelargonin <=> CoA + Pelargonidin 3-O-beta-D-glucoside 5-O-(6-coumaroyl-beta-D-glucoside) | cytosol | 2.3.1.153 | 303541_._4_._peg_._892 | -
hydroxycinnamoyl-CoA:anthocyanidin 3,5-diglucoside 5-O-glucoside-6'''-O-hydroxycinnamoyltransferase | Caffeoyl-CoA + Cyanin <=> CoA + Cyanidin 3-glucoside 5-caffeoylglucoside | cytosol | 2.3.1.153 | 303541_._4_._peg_._892 | -
hydroxycinnamoyl-CoA:anthocyanidin 3,5-diglucoside 5-O-glucoside-6'''-O-hydroxycinnamoyltransferase | Caffeoyl-CoA + Delphin <=> CoA + Delphinidin 3-glucoside 5-caffoyl-glucoside | cytosol | 2.3.1.153 | 303541_._4_._peg_._892 | -
hydroxycinnamoyl-CoA:anthocyanidin 3,5-diglucoside 5-O-glucoside-6'''-O-hydroxycinnamoyltransferase | 4-Coumaroyl-CoA + Delphin <=> CoA + Delphinidin 3-O-beta-D-glucoside 5-O-(6-coumaroyl-beta-D-glucoside) | cytosol | 2.3.1.153 | 303541_._4_._peg_._892 | -
hydroxycinnamoyl-CoA:anthocyanidin 3,5-diglucoside 5-O-glucoside-6'''-O-hydroxycinnamoyltransferase | Caffeoyl-CoA + Pelargonin <=> CoA + Pelargonidin 3-glucoside 5-caffeoylglucoside | cytosol | 2.3.1.153 | 303541_._4_._peg_._892 | -
hydroxycinnamoyl-CoA:anthocyanidin 3,5-diglucoside 5-O-glucoside-6'''-O-hydroxycinnamoyltransferase | 4-Coumaroyl-CoA + Cyanin <=> CoA + Cyanidin 3-O-beta-D-glucoside 5-O-(6-coumaroyl-beta-D-glucoside) | cytosol | 2.3.1.153 | 303541_._4_._peg_._892 | -

Subsystem: Anthocyanin biosynthesis